AGORA2 Escherichia coli MP021017 4: O-glycan degradation
Organism: Escherichia coli MP021017 4
5 reactions and 2 genes.

- CMP-N-acetyl-beta-neuraminate(2-) + ganglioside GM1 <=> CMP + GD1b + H+ in the cytosol. GD1b synthase, encoded by ECMP0210174_RS02820.
- N-Acetyl-D-galactosaminyl-1,4-beta-N-acetylneuraminyl-2,3-alpha-D- galactosyl-1,4-beta-D-glucosylceramide + CMP-N-acetyl-beta-neuraminate(2-) <=> CMP + GD2 + H+ in the cytosol. GD2 synthase, encoded by ECMP0210174_RS02820.
- CMP-N-acetyl-beta-neuraminate(2-) + GT1a <=> CMP + GQ1 + H+ in the cytosol. GQ1 synthase, encoded by ECMP0210174_RS02820.
- CMP-N-acetyl-beta-neuraminate(2-) + N-acetylneuraminosyl-D-galactosyl-N-acetyl-D-galactosaminyl-(N-acetylneuraminosyl)-D-galactosyl-D-glucosylceramide dianion <=> CMP + GT1b + H+ in the cytosol. GT1b synthase, encoded by ECMP0210174_RS02820.
- GT1b + H2O => N-acetylneuraminate + GD1b in the cytosol. Sialidase, Cytosol (Neu2), encoded by WP_001410513.1.